A KEGG organism pathway
Organism: Shewanella oncorhynchi (Prokaryotes > Bacteria > other Gammaproteobacteria > Shewanella) (part 5 of 8)
The steps and any description are KEGG's general ones. This genome's genes are matched to them by orthology.

Reaction sequence 68 (genes listed for only part of it):
(7) Precorrin 2 <=> Sirohydrochlorin. Precorrin 2 + NAD+ <=> Sirohydrochlorin + NADH + H+ (R03947, EC 1.3.1.76). Catalysed by precorrin-2 dehydrogenase: RA178_08085.
(8) Sirohydrochlorin <=> Siroheme. Reaction R02864. No gene is listed for this step.

Reaction sequence 69 (genes listed for only part of it):
(1) GTP <=> Formamidopyrimidine nucleoside triphosphate. Reaction R00428 (folE), as in step 1 of reaction sequence 4.
(2) Formamidopyrimidine nucleoside triphosphate <=> 2,5-Diaminopyrimidine nucleoside triphosphate. Reaction R05046 (folE), as in step 2 of reaction sequence 4.
(3) 2,5-Diaminopyrimidine nucleoside triphosphate <=> 2,5-Diamino-6-(5'-triphosphoryl-3',4'-trihydroxy-2'-oxopentyl)-amino-4-oxopyrimidine. Reaction R05048 (folE), as in step 3 of reaction sequence 4.
(4) 2,5-Diamino-6-(5'-triphosphoryl-3',4'-trihydroxy-2'-oxopentyl)-amino-4-oxopyrimidine <=> 7,8-Dihydroneopterin 3'-triphosphate. Reaction R04639 (folE), as in step 4 of reaction sequence 4.
(5) 7,8-Dihydroneopterin 3'-triphosphate <=> 6-Carboxy-5,6,7,8-tetrahydropterin. Reaction R09959. No gene is listed for this step.
(6) 6-Carboxy-5,6,7,8-tetrahydropterin <=> 7-Carboxy-7-carbaguanine. 6-Carboxy-5,6,7,8-tetrahydropterin <=> 7-Carboxy-7-carbaguanine + Ammonia (R10002, EC 4.3.99.3). Catalysed by 7-carboxy-7-deazaguanine synthase: queE (RA178_11930).
(7) 7-Carboxy-7-carbaguanine <=> 7-Cyano-7-carbaguanine. 2 ATP + Ammonia + 7-Carboxy-7-carbaguanine <=> 2 AMP + 2 Diphosphate + 7-Cyano-7-carbaguanine (R09978, EC 6.3.4.20). Catalysed by 7-cyano-7-deazaguanine synthase: queC (RA178_11935).
(8) 7-Cyano-7-carbaguanine <=> 7-Aminomethyl-7-carbaguanine. 7-Aminomethyl-7-carbaguanine + 2 NADP+ <=> 7-Cyano-7-carbaguanine + 2 NADPH + 2 H+ (R07605, EC 1.7.1.13). Catalysed by 7-cyano-7-deazaguanine reductase: queF (RA178_15245).

Reaction sequence 70:
(1) L-Glutamine <=> Carbamoyl phosphate. 2 ATP + L-Glutamine + HCO3- + H2O <=> 2 ADP + Orthophosphate + L-Glutamate + Carbamoyl phosphate (R00575, EC 6.3.5.5). Catalysed by carbamoyl-phosphate synthase large subunit: carB (RA178_05000); carbamoyl-phosphate synthase small subunit: carA (RA178_04995).
(2) Carbamoyl phosphate <=> N-Carbamoyl-L-aspartate. Carbamoyl phosphate + L-Aspartate <=> Orthophosphate + N-Carbamoyl-L-aspartate (R01397, EC 2.1.3.2). Catalysed by aspartate carbamoyltransferase catalytic subunit: RA178_16345.
(3) N-Carbamoyl-L-aspartate <=> (S)-Dihydroorotate. (S)-Dihydroorotate + H2O <=> N-Carbamoyl-L-aspartate (R01993, EC 3.5.2.3). Catalysed by dihydroorotase: pyrC (RA178_04815).
(4) (S)-Dihydroorotate <=> Orotate. (S)-Dihydroorotate + Quinone <=> Orotate + Hydroquinone (R01868, EC 1.3.5.2). Catalysed by dihydroorotate dehydrogenase: pyrD (RA178_10330).
(5) Orotate + 5-Phospho-alpha-D-ribose 1-diphosphate <=> Orotidine 5'-phosphate. Orotidine 5'-phosphate + Diphosphate <=> Orotate + 5-Phospho-alpha-D-ribose 1-diphosphate (R01870, EC 2.4.2.10). Catalysed by orotate phosphoribosyltransferase: pyrE (RA178_02020).
(6) Orotidine 5'-phosphate <=> UMP. Orotidine 5'-phosphate <=> UMP + CO2 (R00965, EC 4.1.1.23). Catalysed by orotidine-5'-phosphate decarboxylase: pyrF (RA178_11175).

Reaction sequence 71 (genes listed for only part of it):
(1) L-Glutamate <=> N-Acetyl-L-glutamate. Acetyl-CoA + L-Glutamate <=> CoA + N-Acetyl-L-glutamate (R00259, EC 2.3.1.1). Catalysed by amino-acid N-acetyltransferase: argA (RA178_02065).
(2) N-Acetyl-L-glutamate <=> N-Acetyl-L-glutamate 5-phosphate. ATP + N-Acetyl-L-glutamate <=> ADP + N-Acetyl-L-glutamate 5-phosphate (R02649, EC 2.7.2.8). Catalysed by acetylglutamate kinase: argB (RA178_20815).
(3) N-Acetyl-L-glutamate 5-phosphate <=> N-Acetyl-L-glutamate 5-semialdehyde. N-Acetyl-L-glutamate 5-semialdehyde + Orthophosphate + NADP+ <=> N-Acetyl-L-glutamate 5-phosphate + NADPH + H+ (R03443, EC 1.2.1.38). Catalysed by N-acetyl-gamma-glutamyl-phosphate reductase: argC (RA178_20820).
(4) N-Acetyl-L-glutamate 5-semialdehyde <=> N-Acetylornithine. N-Acetylornithine + 2-Oxoglutarate <=> N-Acetyl-L-glutamate 5-semialdehyde + L-Glutamate (R02283, EC 2.6.1.11). Catalysed by acetylornithine/N-succinyldiaminopimelate aminotransferase: RA178_18940.
(5) N-Acetylornithine + Carbamoyl phosphate <=> N-Acetyl-L-citrulline. Reaction R07245. No gene is listed for this step.
(6) N-Acetyl-L-citrulline <=> L-Citrulline. Reaction R09107. No gene is listed for this step.
(7) L-Citrulline + L-Aspartate <=> N-(L-Arginino)succinate. Reaction R01954 (RA178_20805), as in step 2 of reaction sequence 55.
(8) N-(L-Arginino)succinate <=> L-Arginine + Fumarate. Reaction R01086 (argH), as in step 3 of reaction sequence 55.

Reaction sequence 72:
(1) L-Valine <=> 3-Methyl-2-oxobutanoic acid. Reaction R01214 (RA178_01615), as in step 5 of reaction sequence 7.
(2) 3-Methyl-2-oxobutanoic acid <=> 2-Dehydropantoate. 5,10-Methylenetetrahydrofolate + 3-Methyl-2-oxobutanoic acid + H2O <=> Tetrahydrofolate + 2-Dehydropantoate (R01226, EC 2.1.2.11). Catalysed by 3-methyl-2-oxobutanoate hydroxymethyltransferase: panB (RA178_04125), panB (RA178_07650).
(3) 2-Dehydropantoate <=> (R)-Pantoate. (R)-Pantoate + NADP+ <=> 2-Dehydropantoate + NADPH + H+ (R02472, EC 1.1.1.169). Catalysed by 2-dehydropantoate 2-reductase: RA178_18175.
(4) New starting compound: L-Aspartate <=> beta-Alanine. L-Aspartate <=> beta-Alanine + CO2 (R00489, EC 4.1.1.11, 4.1.1.15). Catalysed by glutamate decarboxylase: RA178_12400; aspartate 1-decarboxylase: panP (RA178_14515).
(5) (R)-Pantoate + beta-Alanine <=> Pantothenate. ATP + (R)-Pantoate + beta-Alanine <=> AMP + Diphosphate + Pantothenate (R02473, EC 6.3.2.1). Catalysed by pantoate--beta-alanine ligase: panC (RA178_04120).

Reaction sequence 73 (genes listed for only part of it):
(1) Sedoheptulose 7-phosphate <=> D-glycero-beta-D-manno-Heptose 7-phosphate (R05645, EC 5.3.1.28). Catalysed by D-sedoheptulose 7-phosphate isomerase: RA178_20705.
(2) D-glycero-beta-D-manno-Heptose 7-phosphate <=> D-glycero-beta-D-manno-Heptose 1,7-bisphosphate. ATP + D-glycero-beta-D-manno-Heptose 7-phosphate <=> ADP + D-glycero-beta-D-manno-Heptose 1,7-bisphosphate (R05646, EC 2.7.1.167). Catalysed by D-beta-D-heptose 7-phosphate kinase / D-beta-D-heptose 1-phosphate adenosyltransferase: hldE (RA178_04425).
(3) D-glycero-beta-D-manno-Heptose 1,7-bisphosphate <=> D-glycero-beta-D-manno-Heptose 1-phosphate. D-glycero-beta-D-manno-Heptose 1,7-bisphosphate + H2O <=> D-glycero-beta-D-manno-Heptose 1-phosphate + Orthophosphate (R05647, EC 3.1.3.82). Catalysed by D-glycero-D-manno-heptose 1,7-bisphosphate phosphatase: gmhB (RA178_08710).
(4) D-glycero-beta-D-manno-Heptose 1-phosphate <=> ADP-D-glycero-beta-D-manno-heptose. ATP + D-glycero-beta-D-manno-Heptose 1-phosphate <=> Diphosphate + ADP-D-glycero-beta-D-manno-heptose (R05644, EC 2.7.7.70). Catalysed by D-beta-D-heptose 7-phosphate kinase / D-beta-D-heptose 1-phosphate adenosyltransferase: hldE.
(5) ADP-D-glycero-beta-D-manno-heptose <=> ADP-L-glycero-beta-D-manno-heptose. Reaction R05176. No gene is listed for this step.

Reaction sequence 74 (genes listed for only part of it):
(1) Acetyl-CoA <=> Malonyl-CoA. ATP + Acetyl-CoA + HCO3- <=> ADP + Orthophosphate + Malonyl-CoA (R00742, EC 6.4.1.2). Catalysed by acetyl-CoA carboxylase biotin carboxyl carrier protein: accB (RA178_19420).
(2) Malonyl-CoA <=> Malonyl-[acyl-carrier protein]. Malonyl-CoA + Acyl-carrier protein <=> CoA + Malonyl-[acyl-carrier protein] (R01626, EC 2.3.1.39). Catalysed by [acyl-carrier-protein] S-malonyltransferase: fabD (RA178_13865).
(3) From the substrate of step 1: Acetyl-CoA <=> Acetyl-[acyl-carrier protein]. Reaction R01624. No gene is listed for this step.
(4) Acetyl-[acyl-carrier protein] + Malonyl-[acyl-carrier protein] <=> Acetoacetyl-[acp]. Reaction R04355 (RA178_01835, fabB, RA178_01820, fabF), as in step 1 of reaction sequence 1.
  Alternative to steps 3-4: Acetyl-CoA + Malonyl-[acyl-carrier protein] <=> Acetoacetyl-[acp]. Acetyl-CoA + Malonyl-[acyl-carrier protein] <=> Acetoacetyl-[acp] + CoA + CO2 (R10707, EC 2.3.1.180). Catalysed by 3-oxoacyl-[acyl-carrier-protein] synthase III: RA178_08700, RA178_13870.

Reaction sequence 75 (genes listed for only part of it):
(1) L-Arginine <=> N2-Succinyl-L-arginine. Succinyl-CoA + L-Arginine <=> CoA + N2-Succinyl-L-arginine (R00832, EC 2.3.1.109). Catalysed by arginine N-succinyltransferase: astA (RA178_18935).
(2) N2-Succinyl-L-arginine <=> N2-Succinyl-L-ornithine. N2-Succinyl-L-arginine + 2 H2O <=> N2-Succinyl-L-ornithine + CO2 + 2 Ammonia (R04189, EC 3.5.3.23). Catalysed by succinylarginine dihydrolase: astB (RA178_10045).
(3) N2-Succinyl-L-ornithine <=> N-Succinyl-L-glutamate 5-semialdehyde. Reaction R04217. No gene is listed for this step.
(4) N-Succinyl-L-glutamate 5-semialdehyde <=> N-Succinyl-L-glutamate. N-Succinyl-L-glutamate 5-semialdehyde + NAD+ + H2O <=> N-Succinyl-L-glutamate + NADH + H+ (R05049, EC 1.2.1.71). Catalysed by succinylglutamic semialdehyde dehydrogenase: astD (RA178_18930).
(5) N-Succinyl-L-glutamate <=> L-Glutamate. N-Succinyl-L-glutamate + H2O <=> L-Glutamate + Succinate (R00411, EC 3.5.1.96). Catalysed by succinylglutamate desuccinylase: astE (RA178_11760).

Reaction sequence 76 (genes listed for only part of it):
(1) AMP <=> IMP. Reaction R00181. No gene is listed for this step.
(2) IMP <=> Inosine. IMP + H2O <=> Inosine + Orthophosphate (R01126, EC 3.1.3.5). Catalysed by 5'-nucleotidase: RA178_06970; 5'-nucleotidase: RA178_13790; 5'/3'-nucleotidase: surE (RA178_06080); 5'-nucleotidase / UDP-sugar diphosphatase: ushA (RA178_09000).
(3) From the substrate of step 1: AMP <=> Adenosine. AMP + H2O <=> Adenosine + Orthophosphate (R00183, EC 3.1.3.5). Catalysed by 5'-nucleotidase: RA178_06970; 5'-nucleotidase: RA178_13790; 5'/3'-nucleotidase: surE; 5'-nucleotidase / UDP-sugar diphosphatase: ushA.
(4) Adenosine <=> Inosine. Adenosine + H2O <=> Inosine + Ammonia (R01560, EC 3.5.4.4). Catalysed by adenosine deaminase: add (RA178_21940); purine-nucleoside/S-methyl-5'-thioadenosine phosphorylase / adenosine deaminase: pgeF.
(5) Inosine <=> Hypoxanthine. Inosine + Orthophosphate <=> Hypoxanthine + alpha-D-Ribose 1-phosphate (R01863, EC 2.4.2.1). Catalysed by purine-nucleoside phosphorylase: xapA (RA178_06555); purine-nucleoside phosphorylase: deoD (RA178_00495), deoD (RA178_05670), deoD (RA178_13405); purine-nucleoside/S-methyl-5'-thioadenosine phosphorylase / adenosine deaminase: pgeF; purine/pyrimidine-nucleoside phosphorylase: RA178_01450.
(6) Hypoxanthine <=> Xanthine. Reaction R01768 or R01769. No gene is listed for this step.
(7) Xanthine <=> Urate. Reaction R02103 or R02107. No gene is listed for this step.

Reaction sequence 77 (genes listed for only part of it):
(1) Putrescine <=> gamma-L-Glutamylputrescine. Reaction R07414. No gene is listed for this step.
(2) gamma-L-Glutamylputrescine <=> gamma-Glutamyl-gamma-aminobutyraldehyde. gamma-L-Glutamylputrescine + H2O + Oxygen <=> gamma-Glutamyl-gamma-aminobutyraldehyde + Ammonia + Hydrogen peroxide (R07415, EC 1.4.3.-). Catalysed by gamma-glutamylputrescine oxidase: RA178_10770, RA178_16465, RA178_16505.
(3) gamma-Glutamyl-gamma-aminobutyraldehyde <=> 4-(L-gamma-Glutamylamino)butanoate. gamma-Glutamyl-gamma-aminobutyraldehyde + NAD+ + H2O <=> 4-(L-gamma-Glutamylamino)butanoate + NADH + H+ (R07417, EC 1.2.1.99). Catalysed by 4-(gamma-glutamylamino)butanal dehydrogenase: RA178_16530. Alternatively: gamma-Glutamyl-gamma-aminobutyraldehyde + NADP+ + H2O <=> 4-(L-gamma-Glutamylamino)butanoate + NADPH + H+ (R07418, EC 1.2.1.99). Catalysed by 4-(gamma-glutamylamino)butanal dehydrogenase: RA178_16530.
(4) 4-(L-gamma-Glutamylamino)butanoate <=> 4-Aminobutanoate. Reaction R07419. No gene is listed for this step.

Reaction sequence 78 (genes listed for only part of it):
(1) Pyruvate <=> (R)-2-Methylmalate. Reaction R07399. No gene is listed for this step.
(2) (R)-2-Methylmalate <=> 2-Methylmaleate. (R)-2-Methylmalate <=> 2-Methylmaleate + H2O (R03896, EC 4.2.1.35). Catalysed by 3-isopropylmalate/(R)-2-methylmalate dehydratase large subunit: leuC; 3-isopropylmalate/(R)-2-methylmalate dehydratase small subunit: leuD.
(3) 2-Methylmaleate <=> D-erythro-3-Methylmalate. 2-Methylmaleate + H2O <=> D-erythro-3-Methylmalate (R03898, EC 4.2.1.35). Catalysed by 3-isopropylmalate/(R)-2-methylmalate dehydratase large subunit: leuC; 3-isopropylmalate/(R)-2-methylmalate dehydratase small subunit: leuD.
(4) D-erythro-3-Methylmalate <=> 2-Oxobutanoate. 2-Oxobutanoate + CO2 + NADH + H+ <=> D-erythro-3-Methylmalate + NAD+ (R00994, EC 1.1.1.85). Catalysed by 3-isopropylmalate dehydrogenase: leuB.

Reaction sequence 79 (genes listed for only part of it):
(1) D-Galactose <=> alpha-D-Galactose (R10619, EC 5.1.3.3). Catalysed by aldose 1-epimerase: RA178_03115.
(2) alpha-D-Galactose <=> alpha-D-Galactose 1-phosphate. ATP + alpha-D-Galactose <=> ADP + alpha-D-Galactose 1-phosphate (R01092, EC 2.7.1.6). Catalysed by galactokinase: galK (RA178_03120).
(3) alpha-D-Galactose 1-phosphate + UDP-glucose <=> UDP-alpha-D-galactose + D-Glucose 1-phosphate. Reaction R00955. No gene is listed for this step.
(4) UDP-alpha-D-galactose <=> UDP-glucose. UDP-glucose <=> UDP-alpha-D-galactose (R00291, EC 5.1.3.2). Catalysed by UDP-glucose 4-epimerase: galE (RA178_14985).

Reaction sequence 80:
(1) Nitrate <=> Nitrite. Nitrite + Acceptor + H2O <=> Nitrate + Reduced acceptor (R00798, EC 1.7.99.-). Catalysed by nitrate reductase (cytochrome): napA (RA178_04045), napA (RA178_12645); nitrate reductase (cytochrome), electron transfer subunit: napB (RA178_04040), RA178_12640. Alternatively: 2 Ferrocytochrome + Nitrate <=> 2 Ferricytochrome + Nitrite + H2O (R03071, EC 1.9.6.1). Catalysed by nitrate reductase (cytochrome): napA.
(2) Nitrite <=> Ammonia. Ammonia + 2 H2O + 6 Ferricytochrome c <=> Nitrite + 6 Ferrocytochrome c + 6 H+ (R05712, EC 1.7.2.2). Catalysed by nitrite reductase (cytochrome c-552): RA178_05080, nrfA (RA178_18720).

Reaction sequence 81 (genes listed for only part of it):
(1) L-Methionine <=> S-Adenosyl-L-methionine. Reaction R00177 (RA178_02390, metK), as in step 1 of reaction sequence 66.
(2) S-Adenosyl-L-methionine <=> S-Adenosyl-L-homocysteine. Reaction R10404. No gene is listed for this step.
(3) S-Adenosyl-L-homocysteine <=> S-Ribosyl-L-homocysteine. S-Adenosyl-L-homocysteine + H2O <=> S-Ribosyl-L-homocysteine + Adenine (R00194, EC 3.2.2.9). Catalysed by adenosylhomocysteine nucleosidase: RA178_16270.
(4) S-Ribosyl-L-homocysteine <=> L-Homocysteine. S-Ribosyl-L-homocysteine <=> (S)-4,5-Dihydroxypentane-2,3-dione + L-Homocysteine (R01291, EC 4.4.1.21). Catalysed by S-ribosylhomocysteine lyase: luxS (RA178_17350).
(5) L-Homocysteine <=> L-Cystathionine. Reaction R10305. No gene is listed for this step.
(6) L-Cystathionine <=> L-Cysteine. Reaction R01001. No gene is listed for this step.

Reaction sequence 82 (genes listed for only part of it):
(1) 5-(2-Hydroxyethyl)-4-methylthiazole <=> 4-Methyl-5-(2-phosphooxyethyl)thiazole. Reaction R04448. No gene is listed for this step.
(2) New starting compound: 4-Amino-5-hydroxymethyl-2-methylpyrimidine <=> 4-Amino-2-methyl-5-(phosphooxymethyl)pyrimidine. ATP + 4-Amino-5-hydroxymethyl-2-methylpyrimidine <=> ADP + 4-Amino-2-methyl-5-(phosphooxymethyl)pyrimidine (R03471, EC 2.7.1.49). Catalysed by hydroxymethylpyrimidine kinase / phosphomethylpyrimidine kinase / thiamine-phosphate diphosphorylase: thiE.
(3) 4-Amino-2-methyl-5-(phosphooxymethyl)pyrimidine <=> 4-Amino-5-hydroxymethyl-2-methylpyrimidine diphosphate. Reaction R04509 (thiE), as in step 7 of reaction sequence 18.
(4) 4-Amino-5-hydroxymethyl-2-methylpyrimidine diphosphate + 4-Methyl-5-(2-phosphooxyethyl)thiazole <=> Thiamin monophosphate. 4-Amino-5-hydroxymethyl-2-methylpyrimidine diphosphate + 4-Methyl-5-(2-phosphooxyethyl)thiazole <=> Diphosphate + Thiamin monophosphate (R03223, EC 2.5.1.3). Catalysed by hydroxymethylpyrimidine kinase / phosphomethylpyrimidine kinase / thiamine-phosphate diphosphorylase: thiE.

Reaction sequence 83 (genes listed for only part of it):
(1) Dimethylallyl diphosphate + Isopentenyl diphosphate <=> Geranyl diphosphate. Dimethylallyl diphosphate + Isopentenyl diphosphate <=> Diphosphate + Geranyl diphosphate (R01658, EC 2.5.1.1). Catalysed by farnesyl diphosphate synthase: ispA (RA178_15645).
(2) Geranyl diphosphate + Isopentenyl diphosphate <=> trans,trans-Farnesyl diphosphate. Geranyl diphosphate + Isopentenyl diphosphate <=> Diphosphate + trans,trans-Farnesyl diphosphate (R02003, EC 2.5.1.10). Catalysed by farnesyl diphosphate synthase: ispA.
(3) trans,trans-Farnesyl diphosphate + Isopentenyl diphosphate <=> Geranylgeranyl diphosphate. Reaction R02061. No gene is listed for this step.

Reaction sequence 84:
(1) Starch <=> D-Glucose 1-phosphate. Starch + Orthophosphate <=> Amylose + D-Glucose 1-phosphate (R02111, EC 2.4.1.1). Catalysed by glycogen phosphorylase: RA178_15760; 4-alpha-glucanotransferase: malQ (RA178_15775).
(2) D-Glucose 1-phosphate <=> D-Glucose 6-phosphate (R08639, EC 5.4.2.2). Catalysed by phosphoglucomutase: pgm.

Reaction sequence 85 (genes listed for only part of it):
(1) GMP <=> Guanosine. GMP + H2O <=> Guanosine + Orthophosphate (R01227, EC 3.1.3.5). Catalysed by 5'-nucleotidase: RA178_06970; 5'-nucleotidase: RA178_13790; 5'/3'-nucleotidase: surE; 5'-nucleotidase / UDP-sugar diphosphatase: ushA.
(2) Guanosine <=> Guanine. Guanosine + Orthophosphate <=> Guanine + alpha-D-Ribose 1-phosphate (R02147, EC 2.4.2.1). Catalysed by purine-nucleoside phosphorylase: xapA; purine-nucleoside phosphorylase: deoD; purine-nucleoside/S-methyl-5'-thioadenosine phosphorylase / adenosine deaminase: pgeF; purine/pyrimidine-nucleoside phosphorylase: RA178_01450.
(3) Guanine <=> Xanthine. Reaction R01676. No gene is listed for this step.
(4) Xanthine <=> Urate. Reaction R02103 or R02107. No gene is listed for this step.

Reaction sequence 86 (genes listed for only part of it):
(1) Sedoheptulose 7-phosphate <=> D-glycero-alpha-D-manno-Heptose 7-phosphate (R09769, EC 5.3.1.28). Catalysed by D-sedoheptulose 7-phosphate isomerase: RA178_20705.
(2) D-glycero-alpha-D-manno-Heptose 7-phosphate <=> D-glycero-alpha-D-manno-Heptose 1,7-bisphosphate. Reaction R09770. No gene is listed for this step.
(3) D-glycero-alpha-D-manno-Heptose 1,7-bisphosphate <=> D-glycero-alpha-D-manno-Heptose 1-phosphate. D-glycero-alpha-D-manno-Heptose 1,7-bisphosphate + H2O <=> D-glycero-alpha-D-manno-Heptose 1-phosphate + Orthophosphate (R09771, EC 3.1.3.83). Catalysed by D-glycero-D-manno-heptose 1,7-bisphosphate phosphatase: gmhB.
(4) D-glycero-alpha-D-manno-Heptose 1-phosphate <=> GDP-D-glycero-alpha-D-manno-heptose. Reaction R09772. No gene is listed for this step.

Further reactions:
  3-Hydroxypropionyl-CoA <=> Propenoyl-CoA. 3-Hydroxypropionyl-CoA <=> Propenoyl-CoA + H2O (R03045, EC 4.2.1.17). Catalysed by 3-hydroxyacyl-CoA dehydrogenase / enoyl-CoA hydratase / 3-hydroxybutyryl-CoA epimerase: fadJ; 3-hydroxyacyl-CoA dehydrogenase / enoyl-CoA hydratase / 3-hydroxybutyryl-CoA epimerase / enoyl-CoA isomerase: fadB.
  Propenoyl-CoA <=> Propanoyl-CoA. Propanoyl-CoA + NADP+ <=> Propenoyl-CoA + NADPH + H+ (R00919, EC 1.3.1.-). Catalysed by acrylyl-CoA reductase (NADPH): RA178_01385.
  Acetaldehyde <=> Acetyl-CoA. Acetaldehyde + CoA + NAD+ <=> Acetyl-CoA + NADH + H+ (R00228, EC 1.2.1.10). Catalysed by acetaldehyde dehydrogenase / alcohol dehydrogenase: adhE (RA178_12585).
  3-Oxo-OPC8-CoA <=> OPC6-CoA. OPC6-CoA + Acetyl-CoA <=> CoA + 3-Oxo-OPC8-CoA (R07891, EC 2.3.1.16). Catalysed by acetyl-CoA acyltransferase: fadA, fadI.
  3-Oxo-OPC6-CoA <=> OPC4-CoA. OPC4-CoA + Acetyl-CoA <=> CoA + 3-Oxo-OPC6-CoA (R07895, EC 2.3.1.16). Catalysed by acetyl-CoA acyltransferase: fadA, fadI.
  3-Oxo-OPC4-CoA <=> (+)-7-Isojasmonic acid CoA. (+)-7-Isojasmonic acid CoA + Acetyl-CoA <=> CoA + 3-Oxo-OPC4-CoA (R07899, EC 2.3.1.16). Catalysed by acetyl-CoA acyltransferase: fadA, fadI.
  Acetoacetyl-CoA <=> (R)-3-Hydroxybutanoyl-CoA. (R)-3-Hydroxybutanoyl-CoA + NADP+ <=> Acetoacetyl-CoA + NADPH + H+ (R01977, EC 1.1.1.36). Catalysed by acetoacetyl-CoA reductase: RA178_07150.
  2-Oxoglutarate <=> L-Glutamate. L-Glutamate + NADP+ + H2O <=> 2-Oxoglutarate + Ammonia + NADPH + H+ (R00248, EC 1.4.1.13). Catalysed by glutamate synthase (NADPH) large chain: gltB (RA178_16260); glutamate synthase (NADPH) small chain: RA178_16265.
  trans-Anhydromevalonate 5-phosphate <=> Isopentenyl phosphate. trans-Anhydromevalonate 5-phosphate <=> Isopentenyl phosphate + CO2 (R12895, EC 4.1.1.126). Catalysed by flavin prenyltransferase: RA178_18115.
  Phosphoenolpyruvate <=> Pyruvate. ATP + Pyruvate <=> ADP + Phosphoenolpyruvate (R00200, EC 2.7.1.40). Catalysed by pyruvate kinase: pyk (RA178_11860).
  5-Aminopentanoate <=> 5-Oxopentanoate. 5-Aminopentanoate + 2-Oxoglutarate <=> 5-Oxopentanoate + L-Glutamate (R02274, EC 2.6.1.48). Catalysed by 4-aminobutyrate aminotransferase / (S)-3-amino-2-methylpropionate transaminase / 5-aminovalerate transaminase: gabT.
  5-Oxopentanoate <=> Glutarate. 5-Oxopentanoate + NAD+ + H2O <=> Glutarate + NADH + H+ (R02401, EC 1.2.1.20). Catalysed by succinate-semialdehyde dehydrogenase / glutarate-semialdehyde dehydrogenase: RA178_04745, gabD.
  Uridine <=> alpha-D-Ribose 1-phosphate. Uridine + Orthophosphate <=> Uracil + alpha-D-Ribose 1-phosphate (R01876, EC 2.4.2.2, 2.4.2.3). Catalysed by uridine phosphorylase: udp (RA178_02545); purine/pyrimidine-nucleoside phosphorylase: RA178_01450.
  5-Carboxy-2-pentenoyl-CoA <=> (3S)-3-Hydroxyadipyl-CoA. 5-Carboxy-2-pentenoyl-CoA + H2O <=> (3S)-3-Hydroxyadipyl-CoA (R06942, EC 4.2.1.17). Catalysed by 3-hydroxyacyl-CoA dehydrogenase / enoyl-CoA hydratase / 3-hydroxybutyryl-CoA epimerase: fadJ; 3-hydroxyacyl-CoA dehydrogenase / enoyl-CoA hydratase / 3-hydroxybutyryl-CoA epimerase / enoyl-CoA isomerase: fadB.
  (3S)-3-Hydroxyadipyl-CoA <=> 3-Oxoadipyl-CoA. (3S)-3-Hydroxyadipyl-CoA + NAD+ <=> 3-Oxoadipyl-CoA + NADH + H+ (R06941, EC 1.1.1.35). Catalysed by 3-hydroxyacyl-CoA dehydrogenase / enoyl-CoA hydratase / 3-hydroxybutyryl-CoA epimerase: fadJ; 3-hydroxyacyl-CoA dehydrogenase / enoyl-CoA hydratase / 3-hydroxybutyryl-CoA epimerase / enoyl-CoA isomerase: fadB.
  3-Oxoadipyl-CoA <=> Succinyl-CoA. Succinyl-CoA + Acetyl-CoA <=> CoA + 3-Oxoadipyl-CoA (R00829, EC 2.3.1.16). Catalysed by acetyl-CoA acyltransferase: fadA, fadI.
  Coproporphyrin III <=> Fe-coproporphyrin III. Fe-coproporphyrin III + 2 H+ <=> Coproporphyrin III + Fe2+ (R11329, EC 4.99.1.9). Catalysed by protoporphyrin/coproporphyrin ferrochelatase: hemH.
  3-Hydroxy-L-kynurenine <=> 3-Hydroxyanthranilate. 3-Hydroxy-L-kynurenine + H2O <=> 3-Hydroxyanthranilate + L-Alanine (R02668, EC 3.7.1.3). Catalysed by kynureninase: RA178_01690.
  D-Mannose 6-phosphate <=> D-Mannose 1-phosphate (R01818, EC 5.4.2.8). Catalysed by phosphomannomutase: RA178_14615.
  Oxaloacetate <=> L-Aspartate. L-Aspartate + 2-Oxoglutarate <=> Oxaloacetate + L-Glutamate (R00355, EC 2.6.1.1). Catalysed by aspartate aminotransferase: RA178_11140.
  Pyruvate <=> L-Alanine. L-Alanine + 2-Oxoglutarate <=> Pyruvate + L-Glutamate (R00258, EC 2.6.1.2). Catalysed by alanine-synthesizing transaminase: RA178_11820.
  Anthraniloyl-CoA <=> 2-Methylquinolin-4-ol. Anthraniloyl-CoA + 2 Malonyl-CoA <=> 2-Methylquinolin-4-ol + 3 CO2 + 3 CoA (R12049, EC 2.3.1.-). Catalysed by acyl carrier protein: RA178_01890, RA178_01895, acpP (RA178_13855).
  Indoleglycerol phosphate <=> Indole. Indoleglycerol phosphate <=> Indole + D-Glyceraldehyde 3-phosphate (R02340, EC 4.2.1.20). Catalysed by tryptophan synthase alpha chain: trpA; tryptophan synthase beta chain: trpB.
  Acetate <=> Acetyl-CoA. ATP + Acetate + CoA <=> AMP + Diphosphate + Acetyl-CoA (R00235, EC 6.2.1.1). Catalysed by acetyl-CoA synthetase: acs (RA178_13640).
  5,10-Methylenetetrahydrofolate <=> 5-Methyltetrahydrofolate. 5-Methyltetrahydrofolate + NAD+ <=> 5,10-Methylenetetrahydrofolate + NADH + H+ (R07168, EC 1.5.1.54). Catalysed by methylenetetrahydrofolate reductase (NADH): metF (RA178_02900).
  Thiamin monophosphate <=> Thiamine. Thiamin monophosphate + H2O <=> Thiamine + Orthophosphate (R02135, EC 3.1.3.1, 3.1.3.100). Catalysed by alkaline phosphatase: RA178_03960; ribosome biogenesis GTPase / thiamine phosphate phosphatase: rsgA (RA178_19065).
  UDP-N-acetyl-alpha-D-glucosamine <=> UDP-2-acetamido-2,6-dideoxy-beta-L-arabino-hexos-4-ulose. UDP-N-acetyl-alpha-D-glucosamine <=> UDP-2-acetamido-2,6-dideoxy-beta-L-arabino-hexos-4-ulose + H2O (R09697, EC 4.2.1.115). Catalysed by UDP-N-acetylglucosamine 4,6-dehydratase: pseB (RA178_07110).
  Starch <=> Maltodextrin. Starch + n H2O <=> (n+1) Maltodextrin (R11261, EC 3.2.1.68). Catalysed by isoamylase: glgX (RA178_15765).
  L-Threonine <=> 2-Oxobutanoate. L-Threonine <=> 2-Oxobutanoate + Ammonia (R00996, EC 4.3.1.19). Catalysed by threonine dehydratase: ilvA (RA178_20195).
  (Gal)1 (GlcNAc)2 (S)1 <=> (Gal)1 (GlcNAc)1 (S)1. G13074 + H2O <=> G01391 + N-Acetyl-D-glucosamine (R07809, EC 3.2.1.52). Catalysed by hexosaminidase: RA178_15380, RA178_16580.
  (Gal)1 (GlcNAc)2 (S)2 <=> (Gal)1 (GlcNAc)1 (S)1. G13073 + H2O <=> G01391 + N-Acetyl-D-glucosamine 6-sulfate (R07810, EC 3.2.1.52). Catalysed by hexosaminidase: RA178_15380, RA178_16580.
  L-Tryptophan <=> 7-Chloro-L-tryptophan. L-Tryptophan + FADH2 + Cl- + Oxygen + H+ <=> 7-Chloro-L-tryptophan + FAD + 2 H2O (R09570, EC 1.14.19.9). Catalysed by tryptophan 7-halogenase: RA178_15360, RA178_16605.
  Ammonia <=> L-Glutamine. ATP + L-Glutamate + Ammonia <=> ADP + Orthophosphate + L-Glutamine (R00253, EC 6.3.1.2). Catalysed by glutamine synthetase: glnA (RA178_01715), RA178_11810, RA178_16490.
  (2R)-3-Sulfolactate <=> 3-Sulfopyruvate. (2R)-3-Sulfolactate + NAD+ <=> 3-Sulfopyruvate + NADH + H+ (R07136, EC 1.1.1.37). Catalysed by malate dehydrogenase: mdh.
  3-Oxopropanoate <=> Acetyl-CoA. 3-Oxopropanoate + CoA + NAD+ <=> Acetyl-CoA + CO2 + NADH + H+ (R00705, EC 1.2.1.18, 1.2.1.27). Catalysed by malonate-semialdehyde dehydrogenase (acetylating) / methylmalonate-semialdehyde dehydrogenase: RA178_14915, RA178_16540.
  3-Oxopropanoate <=> Acetyl-CoA. 3-Oxopropanoate + CoA + NADP+ <=> Acetyl-CoA + CO2 + NADPH + H+ (R00706, EC 1.2.1.18). Catalysed by malonate-semialdehyde dehydrogenase (acetylating) / methylmalonate-semialdehyde dehydrogenase: RA178_14915, RA178_16540.
  O-Phospho-L-homoserine <=> L-Threonine. O-Phospho-L-homoserine + H2O <=> L-Threonine + Orthophosphate (R01466, EC 4.2.3.1). Catalysed by threonine synthase: thrC (RA178_16005).
  Reduced FMN <=> FMN. Reduced FMN + NAD+ <=> FMN + NADH + H+ (R05705, EC 1.5.1.41). Catalysed by NAD(P)H-flavin reductase: fre (RA178_19445).
  1-Dephospho-KDO2-lipid A <=> 1-PEtN-KDO2-lipid A. Phosphatidylethanolamine + 1-Dephospho-KDO2-lipid A <=> Diacylglycerol + 1-PEtN-KDO2-lipid A (R12202, EC 2.7.8.43). Catalysed by lipid A ethanolaminephosphotransferase: RA178_11280.
  L-Serine <=> Pyruvate. L-Serine <=> Pyruvate + Ammonia (R00220, EC 4.3.1.17, 4.3.1.19). Catalysed by L-serine dehydratase: RA178_10795; threonine dehydratase: ilvA.
  8-Amino-7-(carboxyamino)nonanoate <=> Dethiobiotin. 8-Amino-7-(carboxyamino)nonanoate + ATP <=> Dethiobiotin + ADP + Orthophosphate (R12934, EC 6.3.3.3). Catalysed by dethiobiotin synthetase: bioD.
  UDP-2-acetamido-3-amino-2,3-dideoxy-alpha-D-glucuronate <=> UDP-2,3-diacetamido-2,3-dideoxy-alpha-D-glucuronate. Acetyl-CoA + UDP-2-acetamido-3-amino-2,3-dideoxy-alpha-D-glucuronate <=> CoA + UDP-2,3-diacetamido-2,3-dideoxy-alpha-D-glucuronate (R10100, EC 2.3.1.201). Catalysed by UDP-2-acetamido-3-amino-2,3-dideoxy-glucuronate N-acetyltransferase: RA178_07525.
  S-Adenosyl-L-methionine <=> S-Adenosyl-L-homocysteine. S-Adenosyl-L-methionine + DNA cytosine <=> S-Adenosyl-L-homocysteine + 5-Methylcytosine in DNA (R04858, EC 2.1.1.37). Catalysed by DNA (cytosine-5)-methyltransferase 1: RA178_13140.
  1D-myo-Inositol 3-phosphate <=> myo-Inositol. 1D-myo-Inositol 3-phosphate + H2O <=> myo-Inositol + Orthophosphate (R01187, EC 3.1.3.25). Catalysed by myo-inositol-1(or 4)-monophosphatase: suhB (RA178_10500).
  L-Arginine <=> Agmatine. L-Arginine <=> Agmatine + CO2 (R00566, EC 4.1.1.19). Catalysed by arginine decarboxylase: speA (RA178_13570).
  (S)-Malate <=> Pyruvate + CO2. (S)-Malate + NADP+ <=> Pyruvate + CO2 + NADPH + H+ (R00216, EC 1.1.1.40). Catalysed by malate dehydrogenase (oxaloacetate-decarboxylating)(NADP+): RA178_02600.
  sn-Glycerol 3-phosphate <=> 1-Acyl-sn-glycerol 3-phosphate. sn-Glycerol 3-phosphate + Acyl-CoA <=> 1-Acyl-sn-glycerol 3-phosphate + CoA (R00851, EC 2.3.1.15). Catalysed by glycerol-3-phosphate O-acyltransferase: plsB (RA178_21280).
  1-Acyl-sn-glycerol 3-phosphate <=> Phosphatidate. Phosphatidate + CoA <=> 1-Acyl-sn-glycerol 3-phosphate + Acyl-CoA (R02241, EC 2.3.1.51). Catalysed by 1-acyl-sn-glycerol-3-phosphate acyltransferase: RA178_19170.
  (S)-1-Pyrroline-5-carboxylate <=> L-Proline. L-Proline + NAD+ <=> (S)-1-Pyrroline-5-carboxylate + NADH + H+ (R01248, EC 1.5.1.2). Catalysed by pyrroline-5-carboxylate reductase: proC.
  3-(Methylthio)propanoyl-CoA <=> 3-(Methylthio)acryloyl-CoA. 3-(Methylthio)propanoyl-CoA + Acceptor <=> 3-(Methylthio)acryloyl-CoA + Reduced acceptor (R11130, EC 1.3.99.41). Catalysed by 3-(methylsulfanyl)propanoyl-CoA dehydrogenase: RA178_11190, RA178_13825.
  Prephenate <=> 3-(4-Hydroxyphenyl)pyruvate. Prephenate + NAD+ <=> 3-(4-Hydroxyphenyl)pyruvate + CO2 + NADH + H+ (R01728, EC 1.3.1.12). Catalysed by chorismate mutase / prephenate dehydrogenase: tyrA.
  Prephenate <=> L-Arogenate. Oxaloacetate + L-Arogenate <=> L-Aspartate + Prephenate (R01731, EC 2.6.1.57). Catalysed by aromatic-amino-acid transaminase: RA178_11705.
  L-Arogenate <=> L-Phenylalanine. L-Arogenate <=> L-Phenylalanine + H2O + CO2 (R00691, EC 4.2.1.51). Catalysed by chorismate mutase / prephenate dehydratase: RA178_16050.
  L-Ornithine <=> Putrescine. L-Ornithine <=> Putrescine + CO2 (R00670, EC 4.1.1.17). Catalysed by ornithine decarboxylase: RA178_02535, speF (RA178_20610).
  Thiosulfate <=> Tetrathionate. 2 Thiosulfate + 2 Ferricytochrome c <=> Tetrathionate + 2 Ferrocytochrome c (R00029, EC 1.8.2.2). Catalysed by thiosulfate dehydrogenase: RA178_02930.

This pathway is Metabolic pathways - Shewanella oncorhynchi.
KEGG pathway sog01100
